filtered-Reactions.tbl (DriesClose/Validation-PaRMMoSaHN): ubiquinol-8 biosynthesis (eukaryotic)
Organism: an organism or community that the file does not name
4 reactions and 1 gene.

1. rxn03391 (rxn03391_c0), EC 2.1.1.201
   S-Adenosyl-L-methionine + 2-Hexaprenyl-6-methoxy-1,4-benzoquinone → H+ + S-Adenosyl-homocysteine + 2-Hexaprenyl-3-methyl-6-methoxy-1,4-benzoquinone  (cytosol)
   Genes: KDHFCO_03975
   KEGG R04983; MetaNetX MNXR109269

2. rxn03397_c0, EC 2.1.1.201
   S-Adenosyl-L-methionine + 2-Octaprenyl-6-methoxy-1,4-benzoquinone → H+ + S-Adenosyl-homocysteine + 2-Octaprenyl-3-methyl-6-methoxy-1,4-benzoquinone  (cytosol)
   Genes: KDHFCO_03975
   KEGG R04990; MetaNetX MNXR105158

3. 2-Octaprenyl-6-methoxy-benzoquinol methylase (rxn09039_c0), EC 2.1.1.201
   S-Adenosyl-L-methionine + 2-Octaprenyl-6-methoxy-1,4-benzoquinol → H+ + S-Adenosyl-homocysteine + 2-Octaprenyl3-methyl-6-methoxy- 1,4-benzoquinol  (cytosol)
   Genes: KDHFCO_03975

4. R08774 (rxn15783_c0), EC 2.1.1.201
   S-Adenosyl-L-methionine + 2-Polyprenyl-6-methoxy-1,4-benzoquinone → H+ + S-Adenosyl-homocysteine + 2-Polyprenyl-3-methyl-6-methoxy-1,4-benzoquinone  (cytosol)
   Genes: KDHFCO_03975